data_sd07_AG (SysBioInra/RBApy): Glyoxylate and dicarboxylate metabolism
Organism: Synechocystis sp. PCC 6803
16 reactions and 20 genes.

reaction | equation | compartment | EC | gene rule | PMID
DDPGA: 2-dehydro-3-deoxy-phosphogluconate aldolase | 4-Hydroxy-2-oxoglutarate ⇌ Pyruvate + Glyoxylate | cytosplasm | 4.1.2.14 | sll0107 | -
GLXCL: glyoxalate carboligase | H+ + 2 Glyoxylate → CO2 + 2-Hydroxy-3-oxopropanoate | cytosplasm | 4.1.1.47 | sll1981 and slr2088 and sll0065 | -
TRSARr: tartronate semialdehyde reductase | H+ + NADH + 2-Hydroxy-3-oxopropanoate ⇌ NAD+ + (R)-Glycerate | cytosplasm | 1.1.1.60 | slr0229 | -
GLYCK: glycerate kinase | ATP + (R)-Glycerate → ADP + H+ + 3-Phospho-D-glycerate | cytosplasm | 2.7.1.31 | slr1840 | -
SPT_syn: serine-glyoxilate aminotransferase | Glyoxylate + L-Serine ⇌ Glycine + Hydroxypyruvate | cytosplasm | 2.6.1.45 | sll1559 | -
SPT_syn2: serine-glyoxilate aminotransferase(2) | L-Alanine + Glyoxylate ⇌ Pyruvate + Glycine | cytosplasm | 2.6.1.45 | sll1559 | -
HPYRR2_syn: hydroxypyruvate reductase (NADH) | H+ + NADH + Hydroxypyruvate → NAD+ + (R)-Glycerate | cytosplasm | 1.1.1.81 | sll1908 or slr1556 | -
GLXO3r: glyoxylate dehydrogenase | O2 + H2O + Glyoxylate ⇌ H+ + Hydrogen peroxide + Oxalate | cytosplasm | 1.2.3.5 | sll1556 | -
OXADC: oxalate decarboxylase | H+ + Oxalate → CO2 + Formate | cytosplasm | 4.1.1.2 | sll1358 | -
FDH6pp: Formate Dehydrogenase (ferrocytochrome c6) (periplasm) | 2 Ferricytochrome c6 [periplasm] + Formate [cytosplasm] → H+ [cytosplasm] + CO2 [cytosplasm] + 2 Ferrocytochrome c6 [periplasm] | several | 1.2.2.1 | sll1359 | -
MTHFD: methylenetetrahydrofolate dehydrogenase (NADP) | NADP+ + 5,10-Methylenetetrahydrofolate → NADPH + 5,10-Methenyltetrahydrofolate | cytosplasm | 1.5.1.5 | sll0753 | -
MTHFC: methenyltetrahydrofolate cyclohydrolase | H2O + 5,10-Methenyltetrahydrofolate ⇌ H+ + 10-Formyltetrahydrofolate | cytosplasm | 3.5.4.9 | sll0753 | -
FTHFD: formyltetrahydrofolate deformylase | H2O + 10-Formyltetrahydrofolate → H+ + 5,6,7,8-Tetrahydrofolate + Formate | cytosplasm | 3.5.1.10 | sll0070 | -
PGLYCP: Phosphoglycolate phosphatase | H2O + 2-Phosphoglycolate → Phosphate + Glycolate | cytosplasm | 3.1.3.18 | (sll1349) or (slr0458) | -
GLYCTO1: Glycolate oxidase | O2 + Glycolate → Hydrogen peroxide + Glyoxylate | cytosplasm | 1.1.3.15 | (sll0404 or Slr0806) and sll1189 and sll1831 | -
GLYCTO_syn: Glycolate oxidase (nadh) | NAD+ + Glycolate → H+ + NADH + Glyoxylate | cytosplasm | 1.1.99.14 | (sll0404 or Slr0806) and sll1189 and sll1831 | -

Genes: sll0107, sll0070, sll1981, slr2088, sll0065, slr1840, sll0404, Slr0806, sll1189, sll1831, sll1908, slr1556, sll0753, sll1349, slr0458, sll1559, slr0229, sll1556, sll1358, sll1359